One subsystem of KBase model GCF_000064305.2, a genome-scale metabolic model of Flavobacterium psychrophilum JIP02/86: 11 reactions and 10 genes.
The model file names no subsystems; reactions are grouped by the subsystem or pathway that their identifiers have in BiGG, VMH, KEGG or MetaCyc, so a group may be only a fragment of its pathway.

reaction | equation | compartment | EC | gene rule | PMID
[Acyl-carrier-protein] 4'-pantetheine-phosphohydrolase | H2O + ACP <=> 2 H+ + Phosphopantetheine + apo-ACP | cytosol | 3.1.4.14 | FP0853 | -
ATP:pantetheine-4'-phosphate adenylyltransferase | ATP + Phosphopantetheine <=> PPi + Dephospho-CoA | cytosol | 2.7.7.3 | FP0654 | -
ATP:dephospho-CoA 3'-phosphotransferase | ATP + Dephospho-CoA => ADP + CoA + H+ | cytosol | 2.7.1.24 | FP1828 | -
ATP:pantothenate 4'-phosphotransferase | ATP + PAN <=> ADP + H+ + 4-phosphopantothenate | cytosol | 2.7.1.33 | FP2434 | -
(R)-4'-Phosphopantothenate:L-cysteine ligase | CTP + L-Cysteine + 4-phosphopantothenate => PPi + CMP + 2 H+ + (R)-4'-Phosphopantothenoyl-L-cysteine | cytosol | 6.3.2.5 | FP1839 | -
N-[(R)-4'-Phosphopantothenoyl]-L-cysteine carboxy-lyase | H+ + (R)-4'-Phosphopantothenoyl-L-cysteine => CO2 + Phosphopantetheine | cytosol | 4.1.1.36 | FP1839 | -
(R)-4'-Phosphopantothenate:L-cysteine ligase | ATP + L-Cysteine + 4-phosphopantothenate => PPi + AMP + 2 H+ + (R)-4'-Phosphopantothenoyl-L-cysteine | cytosol | 6.3.2.5, 6.3.2.51 | FP1839 | -
(R)-Pantoate:NADP+ 2-oxidoreductase | NADP + Pantoate <=> NADPH + H+ + 2-Dehydropantoate | cytosol | 1.1.1.169 | FP0446 or FP1582 | -
5,10-Methylenetetrahydrofolate:3-methyl-2-oxobutanoate hydroxymethyltransferase | H2O + 3-Methyl-2-oxobutanoate + 5-10-Methylenetetrahydrofolate <=> Tetrahydrofolate + 2-Dehydropantoate | cytosol | 2.1.2.11 | FP0885 and FP1580 | -
2,3-Dihydroxy-3-methylbutanoate:NADP+ oxidoreductase (isomerizing) | NADPH + H+ + ALCTT <=> NADP + 2,3-Dihydroxy-isovalerate | cytosol | 1.1.1.86 | FP0446 | -
2,3-Dihydroxy-3-methylbutanoate hydro-lyase | 2,3-Dihydroxy-isovalerate => H2O + 3-Methyl-2-oxobutanoate | cytosol | 4.2.1.9 | FP0449 | -

Subsystem: Pantothenate and CoA biosynthesis